Pantothenate and CoA biosynthesis in Fusicatenibacter saccharivorans
Subsystem of 1150298.0 (lanl/friendlyNets), a genome-scale metabolic model of Fusicatenibacter saccharivorans. It holds 12 reactions and 10 genes.
The model file names no subsystems; reactions are grouped by the subsystem or pathway that their identifiers have in BiGG, VMH, KEGG or MetaCyc, so a group may be only a fragment of its pathway.

1. ATP:pantothenate 4'-phosphotransferase, EC 2.7.1.33
   PAN + ATP -> ADP + H+ + 4-phosphopantothenate  (cytosol)
   Genes: WP_055221430.1 or WP_055220943.1

2. (R)-4'-Phosphopantothenate:L-cysteine ligase, EC 6.3.2.5
   CTP + L-Cysteine + 4-phosphopantothenate -> (R)-4'-Phosphopantothenoyl-L-cysteine + PPi + CMP + 2 H+  (cytosol)
   Genes: WP_055220941.1

3. N-[(R)-4'-Phosphopantothenoyl]-L-cysteine carboxy-lyase, EC 4.1.1.36
   H+ + (R)-4'-Phosphopantothenoyl-L-cysteine -> CO2 + Phosphopantetheine  (cytosol)
   Genes: WP_055220941.1

4. ATP:pantetheine-4'-phosphate adenylyltransferase, EC 2.7.7.3
   Phosphopantetheine + ATP -> PPi + Dephospho-CoA  (cytosol)
   Genes: WP_022461888.1

5. ATP:dephospho-CoA 3'-phosphotransferase, EC 2.7.1.24
   Dephospho-CoA + ATP -> ADP + CoA + H+  (cytosol)
   Genes: WP_055218848.1

6. (R)-4'-Phosphopantothenate:L-cysteine ligase, EC 6.3.2.5, 6.3.2.51
   ATP + L-Cysteine + 4-phosphopantothenate -> PPi + AMP + 2 H+ + (R)-4'-Phosphopantothenoyl-L-cysteine  (cytosol)
   Genes: WP_055220941.1

7. ATP:pantothenate 4'-phosphotransferase, EC 2.7.1.33
   N-Pantothenoylcysteine + ATP -> ADP + H+ + (R)-4'-Phosphopantothenoyl-L-cysteine  (cytosol)
   Genes: WP_055221430.1 or WP_055220943.1

8. (R)-Pantoate:NADP+ 2-oxidoreductase, EC 1.1.1.169
   Pantoate + NADP <-> 2-Dehydropantoate + NADPH + H+  (cytosol)
   Genes: WP_055218323.1 or WP_055219833.1

9. ATP:pantothenate 4'-phosphotransferase, EC 2.7.1.33, 2.7.1.34
   Pantetheine + ATP -> ADP + H+ + Phosphopantetheine  (cytosol)
   Genes: WP_055221430.1 or WP_055220943.1

10. 2,3-Dihydroxy-3-methylbutanoate:NADP+ oxidoreductase (isomerizing), EC 1.1.1.86
   ALCTT + NADPH + H+ <-> NADP + 2,3-Dihydroxy-isovalerate  (cytosol)
   Genes: ilvC [WP_022462282.1]

11. 2,3-Dihydroxy-3-methylbutanoate hydro-lyase, EC 4.2.1.9
   2,3-Dihydroxy-isovalerate -> 3-Methyl-2-oxobutanoate + H2O  (cytosol)
   Genes: WP_055221176.1 or WP_055221543.1

12. CoA:apo-[acyl-carrier-protein] pantetheinephosphotransferase, EC 2.7.8.-, 2.7.8.7
   CoA + apo-ACP -> Adenosine 3-5-bisphosphate + ACP  (cytosol)